Inositol phosphate metabolism in Macaca mulatta
Subsystem of Path2Models BMID000000140466, a genome-scale metabolic model of Macaca mulatta. It holds 34 reactions and 65 genes.
The model assigns no subsystems; reactions are grouped by the KEGG pathway of their KEGG reaction, so a group may be only a fragment of its pathway. Arrows are two-way because the pipeline did not curate directions.

1. D-glyceraldehyde-3-phosphate aldose-ketose-isomerase, EC 5.3.1.1
   glycerone phosphate <-> D-glyceraldehyde 3-phosphate  (intracellular)
   Genes: LOC706960 or TPI1

2. myo-Inositol:oxygen oxidoreductase, EC 1.13.99.1
   H(+) + H2O + D-glucopyranuronate <-> myo-inositol + dioxygen  (intracellular)
   Genes: MIOX

3. 1D-myo-Inositol 4-phosphate phosphohydrolase, EC 3.1.3.25
   H2O + 1D-myo-inositol 4-phosphate(2-) <-> myo-inositol + phosphate  (intracellular)
   Genes: BPNT2 or IMPA1 or IMPA2

4. 1D-myo-Inositol 3-phosphate phosphohydrolase, EC 3.1.3.25
   H2O + 1D-myo-inositol 3-phosphate(2-) <-> myo-inositol + phosphate  (intracellular)
   Genes: BPNT2 or IMPA1 or IMPA2

5. 1D-myo-Inositol 1-phosphate phosphohydrolase, EC 3.1.3.25
   H2O + 1D-myo-inositol 1-phosphate(2-) <-> myo-inositol + phosphate  (intracellular)
   Genes: BPNT2 or IMPA1 or IMPA2

6. CDP-diacylglycerol:myo-inositol 3-phosphatidyltransferase, EC 2.7.8.11
   H(+) + CMP + a 1-phosphatidyl-1D-myo-inositol <-> myo-inositol + a CDP-diacylglycerol  (intracellular)
   Genes: CDIPT

7. Phosphatidylinositol-3,4,5-trisphosphate 3-phosphohydrolase, EC 3.1.3.67, 3.1.3.86
   H2O + 1-phosphatidyl-1D-myo-inositol 3,4,5-trisphosphate <-> 1-phosphatidyl-1D-myo-inositol 3,4-bisphosphate + phosphate  (intracellular)
   Genes: PTEN or INPP5D or INPPL1

8. ATP:1-phosphatidyl-1D-myo-inositol-5-phosphate 4-phosphotransferase, EC 2.7.1.149
   H(+) + 1-phosphatidyl-1D-myo-inositol 3,4-bisphosphate + ADP <-> ATP + 1-phosphatidyl-1D-myo-inositol 5-phosphate(3-)  (intracellular)
   Genes: PIP4K2B or PIP4K2A or PIP4K2C

9. ATP:1-phosphatidyl-1D-myo-inositol 3-phosphotransferase, EC 2.7.1.137
   H(+) + 1-phosphatidyl-1D-myo-inositol 5-phosphate(3-) + ADP <-> ATP + a 1-phosphatidyl-1D-myo-inositol  (intracellular)
   Genes: PIK3C3 or MTM1 or PIK3R1 or PIK3R3 or PIK3R2 or PIK3R5

10. ATP:1-Phosphatidyl-1D-myo-inositol 4-phosphotransferase, EC 2.7.1.67
   H(+) + 1-phosphatidyl-1D-myo-inositol 4-phosphate + ADP <-> ATP + a 1-phosphatidyl-1D-myo-inositol  (intracellular)
   Genes: PI4K2B or PI4KA or PI4K2A or PI4KB

11. 1-Phosphatidyl-1D-myo-inositol 3-phosphate 3-phosphohydrolase, EC 3.1.3.-, 3.1.3.64
   H2O + 1-phosphatidyl-1D-myo-inositol 5-phosphate(3-) <-> a 1-phosphatidyl-1D-myo-inositol + phosphate  (intracellular)
   Genes: MTM1 or PIK3C3

12. ATP:1-phosphatidyl-1D-myo-inositol-3-phosphate 5-phosphotransferase, EC 2.7.1.150
   H(+) + ADP + 1-phosphatidyl-1D-myo-inositol 3,5-bisphosphate <-> ATP + 1-phosphatidyl-1D-myo-inositol 5-phosphate(3-)  (intracellular)
   Genes: PIKFYVE

13. 1-phosphatidyl-1D-myo-inositol-3,4-bisphosphate 4-phosphohydrolase, EC 3.1.3.66, 3.1.3.78
   H2O + 1-phosphatidyl-1D-myo-inositol 3,4-bisphosphate <-> 1-phosphatidyl-1D-myo-inositol 5-phosphate(3-) + phosphate  (intracellular)
   Genes: INPP4B or INPP4A

14. Phosphatidyl-myo-inositol-4,5-bisphosphate 4-phosphohydrolase, EC 3.1.3.36, 3.1.3.64
   H2O + 1-phosphatidyl-1D-myo-inositol 3,4-bisphosphate <-> 1-phosphatidyl-1D-myo-inositol 4-phosphate + phosphate  (intracellular)
   Genes: OCRL or SYNJ2 or SYNJ1 or INPP5E or INPP5B or PIP5K1B or PIP5KL1 or PIP5K1A or PIP5K1C or MTM1

15. ATP:1-phosphatidyl-1D-myo-inositol-4-phosphate 5-phosphotransferase, EC 2.7.1.154, 2.7.1.68
   H(+) + 1-phosphatidyl-1D-myo-inositol 3,4-bisphosphate + ADP <-> 1-phosphatidyl-1D-myo-inositol 4-phosphate + ATP  (intracellular)
   Genes: PIP5K1B or PIP5KL1 or PIP5K1A or PIP5K1C or PIK3C2A or PIK3C2B or PIK3C2G or OCRL or SYNJ2 or SYNJ1 or INPP5E or INPP5B or PIK3R1 or PIK3R3 or PIK3R2 or PIK3R5

16. 1-Phosphatidyl-1D-myo-inositol-4,5-bisphosphate inositoltrisphosphohydrolase, EC 3.1.4.11
   H2O + 1-phosphatidyl-1D-myo-inositol 3,4-bisphosphate <-> H(+) + 1D-myo-inositol 1,4,5-trisphosphate + 1,2-diacyl-sn-glycerol  (intracellular)
   Genes: PLCD1 or PLCG1 or PLCD4 or PLCE1 or PLCB2 or PLCZ1 or PLCG2 or PLCD3 or PLCB3 or PLCB1 or PLCB4

17. ATP:1D-myo-inositol-1,4,5-trisphosphate 6-phosphotransferase, EC 2.7.1.151
   H(+) + 1D-myo-inositol 1,4,5,6-tetrakisphosphate(8-) + ADP <-> 1D-myo-inositol 1,4,5-trisphosphate + ATP  (intracellular)
   Genes: IPMK

18. D-myo-Inositol 1,3,4,5-tetrakisphosphate 3-phosphohydrolase, EC 3.1.3.62
   H2O + 1D-myo-inositol 1,3,4,5-tetrakisphosphate(8-) <-> 1D-myo-inositol 1,4,5-trisphosphate + phosphate  (intracellular)
   Genes: MINPP1

19. ATP:1D-myo-inositol-1,4,5-trisphosphate 3-phosphotransferase, EC 2.7.1.127
   H(+) + 1D-myo-inositol 1,3,4,5-tetrakisphosphate(8-) + ADP <-> 1D-myo-inositol 1,4,5-trisphosphate + ATP  (intracellular)
   Genes: ITPKB or ITPKC or ITPKA

20. D-myo-Inositol-1,4,5-trisphosphate 5-phosphohydrolase, EC 3.1.3.56
   H2O + 1D-myo-inositol 1,4,5-trisphosphate <-> 1D-myo-inositol 1,4-bisphosphate(4-) + phosphate  (intracellular)
   Genes: INPP5J or INPP5A or INPP5K

21. D-myo-Inositol-1,4-bisphosphate 1-phosphohydrolase, EC 3.1.3.57
   1D-myo-inositol 1,4-bisphosphate(4-) + H2O <-> 1D-myo-inositol 4-phosphate(2-) + phosphate  (intracellular)
   Genes: INPP1

22. ATP:1-phosphatidyl-1D-myo-inositol-4,5-bisphosphate 3-phosphotransferase, EC 2.7.1.153
   H(+) + ADP + 1-phosphatidyl-1D-myo-inositol 3,4,5-trisphosphate <-> 1-phosphatidyl-1D-myo-inositol 3,4-bisphosphate + ATP  (intracellular)
   Genes: PIK3CG or PIK3CA or PIK3CB or PIK3R1 or PIK3R3 or PIK3R2 or PIK3R5

23. D-myo-Inositol 1,3,4,5-tetrakisphosphate 5-phosphohydrolase, EC 3.1.3.56
   H2O + 1D-myo-inositol 1,3,4,5-tetrakisphosphate(8-) <-> 1D-myo-inositol 1,3,4-trisphosphate(6-) + phosphate  (intracellular)
   Genes: INPP5J or INPP5A or INPP5K

24. ATP:1D-myo-inositol-1,3,4-trisphosphate 5-phosphotransferase, EC 2.7.1.134, 2.7.1.159
   H(+) + 1D-myo-inositol 1,3,4,5-tetrakisphosphate(8-) + ADP <-> ATP + 1D-myo-inositol 1,3,4-trisphosphate(6-)  (intracellular)
   Genes: ITPK1

25. ATP:1D-myo-inositol-1,3,4-trisphosphate 6-phosphotransferase, EC 2.7.1.127, 2.7.1.134, 2.7.1.159
   H(+) + ADP + myo-inositol 1,3,4,6-tetrakisphosphate(8-) <-> ATP + 1D-myo-inositol 1,3,4-trisphosphate(6-)  (intracellular)
   Genes: ITPK1

26. D-myo-Inositol 1,3,4-trisphosphate 1-phosphohydrolase, EC 3.1.3.57
   H2O + 1D-myo-inositol 1,3,4-trisphosphate(6-) <-> D-myo-inositol (3,4)-bisphosphate + phosphate  (intracellular)
   Genes: INPP1

27. D-myo-Inositol-3,4-bisphosphate 4-phosphohydrolase, EC 3.1.3.66
   H2O + D-myo-inositol (3,4)-bisphosphate <-> 1D-myo-inositol 3-phosphate(2-) + phosphate  (intracellular)
   Genes: INPP4B or INPP4A

28. 1D-myo-inositol-3-phosphate lyase (isomerizing), EC 5.5.1.4
   beta-D-glucose 6-phosphate(2-) <-> 1D-myo-inositol 3-phosphate(2-)  (intracellular)
   Genes: ISYNA1

29. D-myo-Inositol-1,3-bisphosphate 3-phosphohydrolase, EC 3.1.3.64
   1D-myo-inositol 1-phosphate(2-) + phosphate <-> D-myo-inositol (2,4) bisphosphate + H2O  (intracellular)
   Genes: MTM1

30. ATP:1D-myo-inositol 1,3,4,5,6-pentakisphosphate 2-phosphotransferase, EC 2.7.1.158
   H(+) + 1D-myo-inositol hexakisphosphate + ADP <-> ATP + myo-inositol 1,3,4,5,6-pentakisphosphate(10-)  (intracellular)
   Genes: IPPK

31. ATP:1D-myo-inositol-1,4,5-trisphosphate 6-phosphotransferase, EC 2.7.1.134, 2.7.1.151
   H(+) + ADP + myo-inositol 1,3,4,5,6-pentakisphosphate(10-) <-> 1D-myo-inositol 1,4,5,6-tetrakisphosphate(8-) + ATP  (intracellular)
   Genes: IPMK

32. ATP:1D-myo-inositol-3,4,5,6-tetrakisphosphate 1-phosphotransferase, EC 2.7.1.134, 2.7.1.151
   H(+) + ADP + myo-inositol 1,3,4,5,6-pentakisphosphate(10-) <-> 1D-myo-inositol 3,4,5,6-tetrakisphosphate(8-) + ATP  (intracellular)
   Genes: ITPK1

33. 3-Oxopropanoate:NAD+ oxidoreductase (decarboxylating, CoA-acetylating), EC 1.2.1.-, 1.2.1.18, 1.2.1.27
   CoA + 3-oxopropanoate + NAD(+) <-> NADH(2-) + CO(2) + acetyl-CoA(4-)  (intracellular)
   Genes: ALDH6A1

34. 3-Oxopropanoate:NADP+ oxidoreductase (decarboxylating, CoA-acetylating), EC 1.2.1.-, 1.2.1.18
   CO(2) + acetyl-CoA(4-) + NADPH <-> CoA + 3-oxopropanoate + NADP(+)  (intracellular)
   Genes: ALDH6A1

Genes: LOC706960, TPI1, MIOX, ALDH6A1, PIP4K2B, PIP4K2A, PIP4K2C, OCRL, SYNJ2, SYNJ1, INPP5E, INPP5B, PIP5K1B, PIP5KL1, PIP5K1A, PIP5K1C, MTM1, IPMK, PTEN, INPP5D, INPPL1, MINPP1, INPP5J, INPP5A, INPP5K, ITPKB, ITPKC, ITPKA, ITPK1, INPP1, INPP4B, INPP4A, ISYNA1, BPNT2, IMPA1, IMPA2, PI4K2B, PI4KA, PI4K2A, PI4KB, PIK3C2A, PIK3C2B, PIK3C2G, PIK3R1, PIK3R3, PIK3R2, PIK3R5, PIK3C3, PLCD1, PLCG1, PLCD4, PLCE1, PLCB2, PLCZ1, PLCG2, PLCD3, PLCB3, PLCB1, PLCB4, IPPK, PIK3CG, PIK3CA, PIK3CB, PIKFYVE, CDIPT